One subsystem of BH (cumbof/muODE), a genome-scale metabolic model of an organism or community that the file does not name: 7 reactions and 3 genes.

- 2 S-Adenosyl-L-methionine + UroporphyrinogenIII <=> H+ + 2 S-Adenosyl-homocysteine + Precorrin 2 in the cytosol. S-Adenosyl-L-methionine:uroporphyrin-III C-methyltransferase (EC 2.1.1.107), encoded by CP136423_1_1419. KEGG R03194; MetaNetX MNXR105137.
- S-Adenosyl-L-methionine + Precorrin 4 <=> H+ + S-Adenosyl-homocysteine + Precorrin 5 in the cytosol. S-adenosyl-L-methionine:precorrin-4 C11 methyltransferase (EC 2.1.1.133), encoded by CP136423_1_1402. MetaNetX MNXR102392.
- S-Adenosyl-L-methionine + Cobalt-precorrin 3 <=> S-Adenosyl-homocysteine + Cobalt-precorrin 4 in the cytosol. precorrin-3B C17-methyltransferase (EC 2.1.1.272), no gene assigned. KEGG R05809; MetaNetX MNXR96833.
- S-Adenosyl-L-methionine + UroporphyrinogenIII <=> H+ + S-Adenosyl-homocysteine + Precorrin 1 in the cytosol. S-adenosyl-L-methionine:uroporphyrinogen-III C-methyltransferase (EC 2.1.1.107), encoded by CP136423_1_1419. KEGG R07237; MetaNetX MNXR110922.
- S-Adenosyl-L-methionine + Precorrin 1 <=> S-Adenosyl-homocysteine + Precorrin 2 in the cytosol. S-adenosyl-L-methionine:precorrin-1 C-methyltransferase (EC 2.1.1.107), encoded by CP136423_1_1419. KEGG R07238; MetaNetX MNXR110923.
- S-Adenosyl-L-methionine + Cobalt-precorrin 4 => H+ + S-Adenosyl-homocysteine + Cobalt-precorrin 5 in the cytosol. cobalt-precorrin-4 methyltransferase (EC 2.1.1.133), encoded by CP136423_1_1402.
- 2 H2O + 2 ATP + 2 L-Glutamine + Hydrogenobyrinate => 2 Phosphate + 2 H+ + 2 ADP + 2 L-Glutamate + Hydrogenobyrinate diamide in the cytosol. rxn06887 (EC 6.3.5.9), encoded by CP136423_1_1406.

Subsystem: cob(II)yrinate a,c-diamide biosynthesis II (late cobalt incorporation)